47678.1147 (emmamglass/PATHGENN): One carbon pool by folate
Organism: Bacteroides caccae
15 reactions and 11 genes.
The model file names no subsystems; reactions are grouped by the subsystem or pathway that their identifiers have in BiGG, VMH, KEGG or MetaCyc, so a group may be only a fragment of its pathway.
The model names genes by KEGG entries, such as bcac:CGC64_09020. These are probably homologs, not this organism's own genes.

- 5-Formyltetrahydrofolate + H+ → 5-10-Methenyltetrahydrofolate + H2O in the cytosol. RXN-6321 (EC 2.1.2.10), encoded by bcac:CGC64_09020.
- N-Formyl-GAR + 2 H+ + Tetrahydrofolate ⇌ H2O + 5-10-Methenyltetrahydrofolate + GAR in the cytosol. N2-Formyl-N1-(5-phospho-D-ribosyl)glycinamide formyltransferase (EC 2.1.2.2), encoded by bcac:CGC64_12590 or bcac:CGC64_04345.
- H+ + 10-Formyltetrahydrofolate ⇌ H2O + 5-10-Methenyltetrahydrofolate in the cytosol. Methenyltetrahydrofolate Cyclohydrolase (EC 3.5.4.9), encoded by bcac:CGC64_16290.
- NADPH + 5-10-Methenyltetrahydrofolate ⇌ NADP + 5-10-Methylenetetrahydrofolate in the cytosol. Methylenetetrahydrofolate Dehydrogenase (Nadp+) (EC 1.5.1.5), encoded by bcac:CGC64_16290.
- NADH + H+ + 5-10-Methylenetetrahydrofolate ⇌ NAD + 5-Methyltetrahydrofolate in the cytosol. 5-Methyltetrahydrofolate:Nad+ Oxidoreductase (EC 1.5.1.20), encoded by bcac:CGC64_05880.
- NADPH + H+ + 5-10-Methylenetetrahydrofolate ⇌ NADP + 5-Methyltetrahydrofolate in the cytosol. 5,10-methylenetetrahydrofolate reductase (FADH)-(NADP) (EC 1.5.1.20), encoded by bcac:CGC64_05880.
- ATP + 5-Formyltetrahydrofolate → ADP + Phosphate + 5-10-Methenyltetrahydrofolate in the cytosol. 5-Formyltetrahydrofolate Cyclo-Ligase (EC 6.3.3.2), encoded by bcac:CGC64_07630 or lpil:LIP_0154.
- 10-Formyltetrahydrofolate + L-Methionyl-tRNA ⇌ Tetrahydrofolate + N-Formylmethionyl-tRNA + H+ in the cytosol. 10-Formyltetrahydrofolate:L-methionyl-tRNA N-formyltransferase (EC 2.1.2.9), encoded by exm:U719_10860 or bcac:CGC64_06425.
- ATP + Formate + Tetrahydrofolate ⇌ ADP + Phosphate + 10-Formyltetrahydrofolate in the cytosol. Formate--Tetrahydrofolate Ligase (EC 6.3.4.3), encoded by bcac:CGC64_12695.
- Folate + 2 NADPH + 2 H+ ⇌ 2 NADP + Tetrahydrofolate in the cytosol. 5,6,7,8-Tetrahydrofolate:Nadp+ Oxidoreductase (EC 1.5.1.3), encoded by bcac:CGC64_18100.
- NADP + Tetrahydrofolate ⇌ NADPH + H+ + Dihydrofolate in the cytosol. 5,6,7,8-tetrahydrofolate:NADP+ oxidoreductase (EC 1.5.1.3), encoded by bcac:CGC64_18100.
- NAD + Dihydrofolate ⇌ NADH + H+ + Folate in the cytosol. Dihydrofolate:NAD+ oxidoreductase (EC 1.5.1.3), encoded by bcac:CGC64_18100.
- 2 NAD + Tetrahydrofolate ⇌ 2 NADH + 2 H+ + Folate in the cytosol. 5,6,7,8-Tetrahydrofolate:NAD+ oxidoreductase (EC 1.5.1.3), encoded by bcac:CGC64_18100.
- NADP + Dihydrofolate ⇌ NADPH + H+ + Folate in the cytosol. Dihydrofolate:NADP+ oxidoreductase (EC 1.5.1.3), encoded by bcac:CGC64_18100.
- NADH + H+ + Dihydrofolate ⇌ NAD + Tetrahydrofolate in the cytosol. 5,6,7,8-Tetrahydrofolate:NAD+ oxidoreductase (EC 1.5.1.3), encoded by bcac:CGC64_18100.